Biosynthesis of various plant secondary metabolites - Janthinobacterium sp. Marseille
KEGG pathway mms00999
Organism: Janthinobacterium sp. Marseille (Prokaryotes > Bacteria > Betaproteobacteria > Janthinobacterium)
Projected from a reference pathway through KEGG orthologs, so not all of it need apply to this organism.
Only part of this genome's gene assignments is listed here.
Class: Metabolism > Biosynthesis of other secondary metabolites

[Reactions]
* L-Methionine => S-Adenosyl-L-methionine. Orthophosphate + Diphosphate + S-Adenosyl-L-methionine <=> ATP + L-Methionine + H2O (R00177, EC 2.5.1.6). Catalysed by S-adenosylmethionine synthetase: metK (mma_3198).
* 3-Dehydroshikimate => 3,5-Dehydroshikimate. 3-Dehydroshikimate + NADP+ <=> 3,5-Dehydroshikimate + NADPH + H+ (R12885, EC 1.1.1.25). Catalysed by shikimate dehydrogenase: aroE (mma_2962).
